Vitamin b6 metabolism in Saccharomyces cerevisiae S288C
Subsystem of tarmodssss (hongzhonglu/AlphaGEM), a genome-scale metabolic model of Saccharomyces cerevisiae S288C. It holds 11 reactions and 6 genes.

- 4-(phosphonooxy)-L-threonine + H2O => 4-hydroxy-L-threonine + phosphate in the cytosol. 4-hydroxy-L-threonine synthase (EC 4.2.3.1), encoded by Q42598. PMID 8082795.
- oxygen + pyridoxine => hydrogen peroxide + pyridoxal in the cytosol. pyridoxine oxidase (EC 1.4.3.5), encoded by Q9UTQ1.
- ammonium + 2 H2O + 0.5 oxygen + pyridoxal => 2 hydrogen peroxide + pyridoxamine in the cytosol. pyridoxal oxidase (EC 1.4.3.5), encoded by Q9UTQ1.
- ATP + pyridoxamine => ADP + H+ + pyridoxamine 5'-phosphate in the cytosol. pyridoxamine kinase, encoded by O14242.
- H2O + oxygen + pyridoxamine 5'-phosphate => ammonium + hydrogen peroxide + pyridoxal 5'-phosphate in the cytosol. pyridoxamine 5'-phosphate oxidase (EC 1.4.3.5), encoded by Q9UTQ1.
- glyceraldehyde 3-phosphate + L-glutamine + aldehydo-D-ribose 5-phosphate <=> H+ + 3 H2O + L-glutamate + phosphate + pyridoxal 5'-phosphate in the cytosol. D-ribose 5-phosphate,D-glyceraldehyde 3-phosphate pyridoxal 5-phosphate-lyase (glutamine-hydrolyzing) (EC 4.3.3.6, 3.5.1.2), encoded by Q9UTE4. added after new annotation (PR #142) | MetaNetX ID curated (PR #220)
- H2O + pyridoxamine 5'-phosphate => phosphate + pyridoxamine in the cytosol. pyridoxamine phosphatase, no gene assigned.
- ATP + pyridoxal => ADP + H+ + pyridoxal 5'-phosphate in the cytosol. pyridoxal kinase, encoded by O14242.
- NADP(+) + pyridoxine <=> H+ + NADPH + pyridoxal in the cytosol. Pyridoxine:NADP+ 4-oxidoreductase (EC 1.1.1.65), encoded by O14125. added after new annotation (PR #142)
- ATP + pyridoxine => ADP + H+ + pyridoxine 5'-phosphate in the cytosol. pyridoxine kinase (EC 2.7.1.35), encoded by O74860.
- oxygen + pyridoxine 5'-phosphate => hydrogen peroxide + pyridoxal 5'-phosphate in the cytosol. pyridoxine 5'-phosphate oxidase (EC 1.4.3.5), encoded by Q9UTQ1. rxnDirection curated (PR #227)

Genes: Q42598, Q9UTQ1, O14242, O74860, Q9UTE4, O14125